One subsystem of filtered-Reactions.tbl (DriesClose/Validation-PaRMMoSaHN), a genome-scale metabolic model of an organism or community that the file does not name: 19 reactions and 5 genes.

- H2O + Adenosine → Adenine + D-Ribose in the cytosol. Adenosine ribohydrolase (EC 3.2.2.1), encoded by MAHDIM_07145.
- H2O + Xanthosine ⇌ D-Ribose + XAN in the cytosol. Xanthosine ribohydrolase (EC 3.2.2.1), encoded by MAHDIM_07145.
- H2O + Nebularine ⇌ D-Ribose + Purine in the cytosol. N-D-ribosylpurine ribohydrolase (EC 3.2.2.1), encoded by MAHDIM_07145.
- H2O + Nebularine ⇌ Purine + beta-D-Ribofuranose in the cytosol. N-D-ribosylpurine ribohydrolase (EC 3.2.2.1), encoded by MAHDIM_07145.
- H2O + Adenosine ⇌ Adenine + beta-D-Ribofuranose in the cytosol. Adenosine ribohydrolase (EC 3.2.2.1), encoded by MAHDIM_07145.
- PRPP + Adenine → PPi + H+ + AMP in the cytosol. AMP:diphosphate phospho-D-ribosyltransferase (EC 2.4.2.7), encoded by MAHDIM_00525 or MAHDIM_03675 or MAHDIM_08255.
- H2O + Guanosine ⇌ Guanine + beta-D-Ribofuranose in the cytosol. Guanosine ribohydrolase (EC 3.2.2.1), encoded by MAHDIM_07145.
- PRPP + Guanine → PPi + H+ + GMP in the cytosol. GMP:diphosphate 5-phospho-alpha-D-ribosyltransferase (EC 2.4.2.7), encoded by MAHDIM_00525 or MAHDIM_03675 or MAHDIM_06525 or MAHDIM_08255.
- H2O + Inosine ⇌ HYXN + beta-D-Ribofuranose in the cytosol. Inosine ribohydrolase (EC 3.2.2.1), encoded by MAHDIM_07145.
- PRPP + HYXN → PPi + H+ + IMP in the cytosol. IMP:diphosphate phospho-D-ribosyltransferase (EC 2.4.2.8), encoded by MAHDIM_00525 or MAHDIM_08255.
- H2O + Xanthosine ⇌ XAN + beta-D-Ribofuranose in the cytosol. Xanthosine ribohydrolase (EC 3.2.2.1), encoded by MAHDIM_07145.
- PRPP + XAN → PPi + H+ + XMP in the cytosol. XMP:pyrophosphate phosphoribosyltransferase (EC 2.4.2.22), encoded by MAHDIM_00525 or MAHDIM_06525 or MAHDIM_08255.
- H2O + N-Ribosylnicotinamide → H+ + D-Ribose + Nicotinamide in the cytosol. N-Ribosylnicotinamide ribohydrolase (EC 3.2.2.1), encoded by MAHDIM_07145.
- H2O + Guanosine → D-Ribose + Guanine in the cytosol. Guanosine ribohydrolase (EC 3.2.2.1), encoded by MAHDIM_07145.
- H2O + Inosine → D-Ribose + HYXN in the cytosol. Inosine ribohydrolase (EC 3.2.2.1), encoded by MAHDIM_07145.
- PRPP + Mercaptopurine ⇌ PPi + 6-Thioinosine 5'-monophosphate in the cytosol. 6-thioinosine 5'-monophosphate:diphosphate phospho-D-ribosyltransferase (EC 2.4.2.8), encoded by MAHDIM_00525 or MAHDIM_08255.
- PRPP + 6-Methylmercaptopurine → PPi + 6-Methylthioinosine-5'-monophosphate in the cytosol. 6-methylthiopurine 5'-monophosphate ribonucleotide:diphosphate phospho-D-ribosyltransferase (EC 2.4.2.8), encoded by MAHDIM_00525 or MAHDIM_08255.
- PRPP + Thioguanine ⇌ PPi + 6-Thioguanosine monophosphate in the cytosol. 6-thioguanosine monophosphate:diphosphate phospho-D-ribosyltransferase (EC 2.4.2.8), encoded by MAHDIM_00525 or MAHDIM_08255.
- H2O + N-Ribosylnicotinamide → H+ + Nicotinamide + beta-D-Ribofuranose in the cytosol. N-ribosylnicotinamide ribohydrolase (EC 3.2.2.1), encoded by MAHDIM_07145.

Subsystem: guanine and guanosine salvage II